# Cardiolipin Biosynthesis CL(12:0/i-15:0/a-21:0/25:0) (SMP0620957)

Organism: Rattus norvegicus
Category: Metabolite Pathway / Metabolic
Propagated by homology from SMP0194030

## Summary
Cardiolipin (CL) is an important component of the inner mitochondrial membrane where it constitutes about 20% of the total lipid composition. It is essential for the optimal function of numerous enzymes that are involved in mitochondrial energy metabolism (Wikipedia). Cardiolipin biosynthesis occurs mainly in the mitochondria, but there also exists an alternative synthesis route for CDP-diacylglycerol that takes place in the endoplasmic reticulum. This second route may supplement this pathway. All membrane-localized enzymes are coloured dark green in the image. First, dihydroxyacetone phosphate (or glycerone phosphate) from glycolysis is used by the cytosolic enzyme glycerol-3-phosphate dehydrogenase [NAD(+)] to synthesize sn-glycerol 3-phosphate. Second, the mitochondrial outer membrane enzyme glycerol-3-phosphate acyltransferase esterifies an acyl-group to the sn-1 position of sn-glycerol 3-phosphate to form 1-acyl-sn-glycerol 3-phosphate (lysophosphatidic acid or LPA). Third, the enzyme 1-acyl-sn-glycerol-3-phosphate acyltransferase converts LPA into phosphatidic acid (PA or 1,2-diacyl-sn-glycerol 3-phosphate) by esterifying an acyl-group to the sn-2 position of the glycerol backbone. PA is then transferred to the inner mitochondrial membrane to continue cardiolipin synthesis. Fourth, magnesium-dependent phosphatidate cytidylyltransferase catalyzes the conversion of PA into CDP-diacylglycerol. Fifth, CDP-diacylglycerol--glycerol-3-phosphate 3-phosphatidyltransferase synthesizes phosphatidylglycerophosphate (PGP). Sixth, phosphatidylglycerophosphatase and protein-tyrosine phosphatase dephosphorylates PGP to form phosphatidylglycerol (PG). Last, cardiolipin synthase catalyzes the synthesis of cardiolipin by transferring a phosphatidyl group from a second CDP-diacylglycerol to PG. It requires a divalent metal cation cofactor.

## References
PMID 15057822, PMID 22673903, PMID 15489334, PMID 15632090